AGORA2 Helicobacter pylori Rif1: Transport, periplasmatic
Organism: Helicobacter pylori Rif1
203 reactions.
Reactions are grouped by the subsystem they have in other AGORA2 strains.

1. acetoacetate diffusion extracellular to periplasm (ACACtex)
   Acetoacetate [extracellular] ⇌ Acetoacetate [periplasm]

2. Acetoacetate Transport via Proton Symport, periplasmatic (ACACt2pp)
   Acetoacetate [periplasm] + H+ [periplasm] ⇌ Acetoacetate [cytoplasm] + H+ [cytoplasm]

3. Adenine diffusion extracellular to periplasm (ADEtex)
   Adenine [extracellular] ⇌ Adenine [periplasm]

4. Adenosylcobalamin diffusion extracellular to periplasm (ADOCBLtex)
   Adenosylcobalamin [extracellular] ⇌ Adenosylcobalamin [periplasm]

5. Adenosylcobalamin transport via ABC system, periplasmatic (ADOCBLabcpp)
   Adenosylcobalamin [periplasm] + ATP [cytoplasm] + H2O [cytoplasm] → Adenosylcobalamin [cytoplasm] + ADP [cytoplasm] + H+ [cytoplasm] + phosphate [cytoplasm]

6. 2-Oxoglutarate diffusion extracellular to periplasm (AKGtex)
   2-Oxoglutarate [extracellular] ⇌ 2-Oxoglutarate [periplasm]

7. 2-oxoglutarate reversible transport via symport, periplasmatic (AKGt2rpp)
   2-Oxoglutarate [periplasm] + H+ [periplasm] ⇌ 2-Oxoglutarate [cytoplasm] + H+ [cytoplasm]

8. L-alanyl-L-aspartate diffusion extracellular to periplasm (ALAASPtex)
   L-alanyl-L-aspartate [extracellular] ⇌ L-alanyl-L-aspartate [periplasm]

9. L-alanyl-L-aspartate transport via ABC system, periplasmatic (ALAASPabcpp)
   L-alanyl-L-aspartate [periplasm] + ATP [cytoplasm] + H2O [cytoplasm] → ADP [cytoplasm] + L-alanyl-L-aspartate [cytoplasm] + H+ [cytoplasm] + phosphate [cytoplasm]

10. L-alanyl-L-glutamine diffusion extracellular to periplasm (ALAGLNtex)
   L-alanyl-L-glutamine [extracellular] ⇌ L-alanyl-L-glutamine [periplasm]

11. L-alanyl-L-glutamine transport via ABC system, periplasmatic (ALAGLNabcpp)
   L-alanyl-L-glutamine [periplasm] + ATP [cytoplasm] + H2O [cytoplasm] → ADP [cytoplasm] + L-alanyl-L-glutamine [cytoplasm] + H+ [cytoplasm] + phosphate [cytoplasm]

12. L-alanyl-L-glutamate diffusion extracellular to periplasm (ALAGLUtex)
   L-alanyl-L-glutamate [extracellular] ⇌ L-alanyl-L-glutamate [periplasm]

13. L-alanyl-L-glutamate transport via ABC system, periplasmatic (ALAGLUabcpp)
   L-alanyl-L-glutamate [periplasm] + ATP [cytoplasm] + H2O [cytoplasm] → ADP [cytoplasm] + L-alanyl-L-glutamate [cytoplasm] + H+ [cytoplasm] + phosphate [cytoplasm]

14. L-alanylglycine diffusion extracellular to periplasm (ALAGLYtex)
   L-alanylglycine [extracellular] ⇌ L-alanylglycine [periplasm]

15. L-alanylglycine transport via ABC system, periplasmatic (ALAGLYabcpp)
   L-alanylglycine [periplasm] + ATP [cytoplasm] + H2O [cytoplasm] → ADP [cytoplasm] + L-alanylglycine [cytoplasm] + H+ [cytoplasm] + phosphate [cytoplasm]

16. L-alanyl-L-histidine diffusion extracellular to periplasm (ALAHIStex)
   L-alanyl-L-histidine [extracellular] ⇌ L-alanyl-L-histidine [periplasm]

17. L-alanyl-L-histidine transport via ABC system, periplasmatic (ALAHISabcpp)
   L-alanyl-L-histidine [periplasm] + ATP [cytoplasm] + H2O [cytoplasm] → ADP [cytoplasm] + L-alanyl-L-histidine [cytoplasm] + H+ [cytoplasm] + phosphate [cytoplasm]

18. L-alanyl-L-leucine diffusion extracellular to periplasm (ALALEUtex)
   L-alanyl-L-leucine [extracellular] ⇌ L-alanyl-L-leucine [periplasm]

19. L-alanyl-L-leucine transport via ABC system, periplasmatic (ALALEUabcpp)
   L-alanyl-L-leucine [periplasm] + ATP [cytoplasm] + H2O [cytoplasm] → ADP [cytoplasm] + L-alanyl-L-leucine [cytoplasm] + H+ [cytoplasm] + phosphate [cytoplasm]

20. L-alanyl-L-threonine diffusion extracellular to periplasm (ALATHRtex)
   L-alanyl-L-threonine [extracellular] ⇌ L-alanyl-L-threonine [periplasm]

21. L-alanyl-L-threonine transport via ABC system, periplasmatic (ALATHRabcpp)
   L-alanyl-L-threonine [periplasm] + ATP [cytoplasm] + H2O [cytoplasm] → ADP [cytoplasm] + L-alanyl-L-threonine [cytoplasm] + H+ [cytoplasm] + phosphate [cytoplasm]

22. L-alanine diffusion extracellular to periplasm (ALA_Ltex)
   L-alanine [extracellular] ⇌ L-alanine [periplasm]

23. L-Alanine Reversible Transport via Proton Symport, periplasmatic (ALAt2rpp)
   L-alanine [periplasm] + H+ [periplasm] ⇌ L-alanine [cytoplasm] + H+ [cytoplasm]

24. D-Arabinose diffusion extracellular to periplasm (ARAB_Dtex)
   D-Arabinose [extracellular] ⇌ D-Arabinose [periplasm]

25. D-Arabinose transport via proton symport, periplasmatic (ARABDt2pp)
   D-Arabinose [periplasm] + H+ [periplasm] ⇌ D-Arabinose [cytoplasm] + H+ [cytoplasm]

26. L-arginine diffusion extracellular to periplasm (ARG_Ltex)
   L-arginine [extracellular] ⇌ L-arginine [periplasm]

27. L arginine transport in via proton symport, periplasmatic (ARGt2pp)
   L-arginine [periplasm] + H+ [periplasm] → L-arginine [cytoplasm] + H+ [cytoplasm]

28. L-asparagine diffusion extracellular to periplasm (ASN_Ltex)
   L-asparagine [extracellular] ⇌ L-asparagine [periplasm]

29. L-asparagine reversible transport via proton symport, periplasmatic (ASNt2rpp)
   L-asparagine [periplasm] + H+ [periplasm] ⇌ L-asparagine [cytoplasm] + H+ [cytoplasm]

30. L-aspartate diffusion extracellular to periplasm (ASP_Ltex)
   L-aspartate [extracellular] ⇌ L-aspartate [periplasm]

31. L-aspartate reversible transport via proton symport, periplasmatic (ASPt2rpp)
   L-aspartate [periplasm] + H+ [periplasm] ⇌ L-aspartate [cytoplasm] + H+ [cytoplasm]

32. Biotin diffusion extracellular to periplasm (BTNtex)
   Biotin [extracellular] ⇌ Biotin [periplasm]

33. butyrate diffusion extracellular to periplasm (BUTtex)
   Butyrate [extracellular] ⇌ Butyrate [periplasm]

34. Butyrate Transport via Proton Symport, Reversible, periplasmatic (BUTt2rpp)
   Butyrate [periplasm] + H+ [periplasm] ⇌ Butyrate [cytoplasm] + H+ [cytoplasm]

35. Benzamide transport via proton symport, periplasm (BZAMt2rpp)
   Benzamide [periplasm] + H+ [periplasm] ⇌ Benzamide [cytoplasm] + H+ [cytoplasm]

36. beta-glucuronidase reaction product export Benzoate, periplasmatic (BZtepp)
   benzoate [cytoplasm] → benzoate [periplasm]

37. benzoate diffusion extracellular to periplasm (BZtex)
   benzoate [extracellular] ⇌ benzoate [periplasm]

38. chenodeoxycholate diffusion extracellular to periplasm (C02528tex)
   chenodeoxycholate [extracellular] ⇌ chenodeoxycholate [periplasm]

39. calcium(2+) diffusion extracellular to periplasm (CA2tex), EC 3.6.3.8
   calcium(2+) [extracellular] ⇌ calcium(2+) [periplasm]

40. Calcium transport via proton antiport, irreversible, periplasmatic (CAt4ipp)
   calcium(2+) [periplasm] + H+ [cytoplasm] → calcium(2+) [cytoplasm] + H+ [periplasm]

41. cadmium transport out via ABC system, periplasmatic (CD2abc1pp)
   ATP [cytoplasm] + Cadmium [cytoplasm] + H2O [cytoplasm] → ADP [cytoplasm] + Cadmium [periplasm] + H+ [cytoplasm] + phosphate [cytoplasm]

42. Cadmium diffusion extracellular to periplasm (CD2tex)
   Cadmium [extracellular] ⇌ Cadmium [periplasm]

43. L-cysteinylglycine diffusion extracellular to periplasm (CGLYtex)
   L-cysteinylglycine [extracellular] ⇌ L-cysteinylglycine [periplasm]

44. L-cysteinylglycine transport via ABC system, periplasmatic (CGLYabcpp)
   ATP [cytoplasm] + L-cysteinylglycine [periplasm] + H2O [cytoplasm] → ADP [cytoplasm] + L-cysteinylglycine [cytoplasm] + H+ [cytoplasm] + phosphate [cytoplasm]

45. Cholate diffusion extracellular to periplasm (CHOLATEtex)
   Cholate [extracellular] ⇌ Cholate [periplasm]

46. Chloride diffusion extracellular to periplasm (CLtex)
   Chloride [extracellular] ⇌ Chloride [periplasm]

47. Major Facilitator(MFS) TCDB:2.A.1.14.6, periplasmatic (r2137pp)
   Chloride [periplasm] ⇌ Chloride [cytoplasm]

48. carbon dioxide diffusion extracellular to periplasm (CO2tex)
   CO2 [extracellular] ⇌ CO2 [periplasm]

49. CO2 Transporter via Diffusion, periplasmatic (CO2tpp)
   CO2 [periplasm] ⇌ CO2 [cytoplasm]

50. Co2+ diffusion extracellular to periplasm (COBALT2tex)
   Co2+ [extracellular] ⇌ Co2+ [periplasm]

51. cobalt transport in/out via permease (no H+), periplasmatic (COBALTt5pp)
   Co2+ [cytoplasm] ⇌ Co2+ [periplasm]

52. Cu2+ diffusion extracellular to periplasm (CU2tex)
   Cu2+ [extracellular] ⇌ Cu2+ [periplasm]

53. Copper transport via ABC system, periplasmatic (Cuabcpp)
   ATP [cytoplasm] + Cu2+ [periplasm] + H2O [cytoplasm] → ADP [cytoplasm] + Cu2+ [cytoplasm] + H+ [cytoplasm] + phosphate [cytoplasm]

54. Copper export via ATPase, periplasmatic (Cut1pp)
   ATP [cytoplasm] + Cu2+ [cytoplasm] + H2O [cytoplasm] → ADP [cytoplasm] + Cu2+ [periplasm] + H+ [cytoplasm] + phosphate [cytoplasm]

55. L-cysteine diffusion extracellular to periplasm (CYS_Ltex)
   L-cysteine [extracellular] ⇌ L-cysteine [periplasm]

56. L-cysteine reversible transport via proton symport, periplasmatic (CYSt2rpp)
   L-cysteine [periplasm] + H+ [periplasm] ⇌ L-cysteine [cytoplasm] + H+ [cytoplasm]

57. deoxycholic acid diffusion extracellular to periplasm (DCHACtex)
   deoxycholic acid [extracellular] ⇌ deoxycholic acid [periplasm]

58. laurate diffusion extracellular to periplasm (DDCAtex)
   laurate [extracellular] ⇌ laurate [periplasm]

59. Fatty acid (dodecanoate) transport via facilitated irreversible diffusion, periplasmatic (DDCAtpp)
   laurate [periplasm] ⇌ laurate [cytoplasm]

60. glycochenodeoxycholate diffusion extracellular to periplasm (DGCHOLtex)
   glycochenodeoxycholate [extracellular] ⇌ glycochenodeoxycholate [periplasm]

61. Fe2+ diffusion extracellular to periplasm (FE2tex)
   Fe2+ [extracellular] ⇌ Fe2+ [periplasm]

62. iron (II) transport via ABC system, periplasmatic (FE2abcpp)
   ATP [cytoplasm] + Fe2+ [periplasm] + H2O [cytoplasm] → ADP [cytoplasm] + Fe2+ [cytoplasm] + H+ [cytoplasm] + phosphate [cytoplasm]

63. Fe3+ diffusion extracellular to periplasm (FE3tex)
   Fe3+ [extracellular] ⇌ Fe3+ [periplasm]

64. iron (III) transport via ABC system, periplasmatic (FE3abcpp), EC 3.6.3.30
   ATP [cytoplasm] + Fe3+ [periplasm] + H2O [cytoplasm] → ADP [cytoplasm] + Fe3+ [cytoplasm] + H+ [cytoplasm] + phosphate [cytoplasm]

65. Folate diffusion extracellular to periplasm (FOLtex)
   Folate [extracellular] ⇌ Folate [periplasm]

66. FOLt, periplasmatic (FOLtpp)
   Folate [periplasm] + H+ [periplasm] ⇌ Folate [cytoplasm] + H+ [cytoplasm]

67. Fumarate diffusion extracellular to periplasm (FUMtex)
   Fumarate [extracellular] ⇌ Fumarate [periplasm]

68. fumarate reversible transport via symport, periplasmatic (FUMt2rpp)
   Fumarate [periplasm] + H+ [periplasm] ⇌ Fumarate [cytoplasm] + H+ [cytoplasm]

69. D-Galactose diffusion extracellular to periplasm (GALtex)
   D-Galactose [extracellular] ⇌ D-Galactose [periplasm]

70. D-Galactose Transport via Proton Symport, periplasmatic (GALt2_2pp)
   D-Galactose [periplasm] + 2 H+ [periplasm] ⇌ D-Galactose [cytoplasm] + 2 H+ [cytoplasm]

71. Glycocholate diffusion extracellular to periplasm (GCHOLAtex)
   glycocholate [extracellular] ⇌ glycocholate [periplasm]

72. D-gluconate diffusion extracellular to periplasm (GLCNtex)
   D-gluconate [extracellular] ⇌ D-gluconate [periplasm]

73. D-gluconate transport via proton symport, reversible, periplasmatic (GLCNt2rpp)
   D-gluconate [periplasm] + H+ [periplasm] ⇌ D-gluconate [cytoplasm] + H+ [cytoplasm]

74. D-glucose diffusion extracellular to periplasm (GLC_Dtex)
   D-glucose [extracellular] ⇌ D-glucose [periplasm]

75. D-glucose transport in via proton symport, periplasmatic (GLCt2pp)
   D-glucose [periplasm] + H+ [periplasm] → D-glucose [cytoplasm] + H+ [cytoplasm]

76. L-glutamine diffusion extracellular to periplasm (GLN_Ltex)
   L-glutamine [extracellular] ⇌ L-glutamine [periplasm]

77. L-glutamate diffusion extracellular to periplasm (GLU_Ltex)
   L-glutamate [extracellular] ⇌ L-glutamate [periplasm]

78. Na+/glutamate symport (reversible), periplasmatic (GLUt4rpp)
   L-glutamate [periplasm] + Sodium [periplasm] ⇌ L-glutamate [cytoplasm] + Sodium [cytoplasm]

79. Glycyl-L-asparagine diffusion extracellular to periplasm (GLYASNtex)
   Glycyl-L-asparagine [extracellular] ⇌ Glycyl-L-asparagine [periplasm]

80. Glycyl-L-asparagine transport via ABC system, periplasmatic (GLYASNabcpp)
   ATP [cytoplasm] + Glycyl-L-asparagine [periplasm] + H2O [cytoplasm] → ADP [cytoplasm] + Glycyl-L-asparagine [cytoplasm] + H+ [cytoplasm] + phosphate [cytoplasm]

81. Glycyl-L-aspartate diffusion extracellular to periplasm (GLYASPtex)
   Glycyl-L-aspartate [extracellular] ⇌ Glycyl-L-aspartate [periplasm]

82. Glycyl-L-aspartate transport via ABC system, periplasmatic (GLYASPabcpp)
   ATP [cytoplasm] + Glycyl-L-aspartate [periplasm] + H2O [cytoplasm] → ADP [cytoplasm] + Glycyl-L-aspartate [cytoplasm] + H+ [cytoplasm] + phosphate [cytoplasm]

83. Gly-Cys diffusion extracellular to periplasm (GLYCYStex)
   Gly-Cys [extracellular] ⇌ Gly-Cys [periplasm]

84. Gly-Cys ABC transporter, periplasmatic (GLYCYSabcpp)
   ATP [cytoplasm] + Gly-Cys [periplasm] + H2O [cytoplasm] → ADP [cytoplasm] + Gly-Cys [cytoplasm] + H+ [cytoplasm] + phosphate [cytoplasm]

85. Glycyl-L-glutamine diffusion extracellular to periplasm (GLYGLNtex)
   Glycyl-L-glutamine [extracellular] ⇌ Glycyl-L-glutamine [periplasm]

86. Glycyl-L-glutamine transport via ABC system, periplasmatic (GLYGLNabcpp)
   ATP [cytoplasm] + Glycyl-L-glutamine [periplasm] + H2O [cytoplasm] → ADP [cytoplasm] + Glycyl-L-glutamine [cytoplasm] + H+ [cytoplasm] + phosphate [cytoplasm]

87. Glycyl-L-glutamate diffusion extracellular to periplasm (GLYGLUtex)
   Glycyl-L-glutamate [extracellular] ⇌ Glycyl-L-glutamate [periplasm]

88. Glycyl-L-glutamate transport via ABC system, periplasmatic (GLYGLUabcpp)
   ATP [cytoplasm] + Glycyl-L-glutamate [periplasm] + H2O [cytoplasm] → ADP [cytoplasm] + Glycyl-L-glutamate [cytoplasm] + H+ [cytoplasm] + phosphate [cytoplasm]

89. Glycylleucine diffusion extracellular to periplasm (GLYLEUtex)
   Glycylleucine [extracellular] ⇌ Glycylleucine [periplasm]

90. Transport of Glycylleucine by the Apical Pept1 Amino Acid Transporters, periplasmatic (GLYLEUPEPT1tcpp)
   Glycylleucine [periplasm] + H+ [periplasm] → Glycylleucine [cytoplasm] + H+ [cytoplasm]

91. Glycyl-L-methionine diffusion extracellular to periplasm (GLYMETtex)
   Glycyl-L-methionine [extracellular] ⇌ Glycyl-L-methionine [periplasm]

92. Glycyl-L-methionine transport via ABC system, periplasmatic (GLYMETabcpp)
   ATP [cytoplasm] + Glycyl-L-methionine [periplasm] + H2O [cytoplasm] → ADP [cytoplasm] + Glycyl-L-methionine [cytoplasm] + H+ [cytoplasm] + phosphate [cytoplasm]

93. Glycylphenylalanine diffusion extracellular to periplasm (GLYPHEtex)
   Glycylphenylalanine [extracellular] ⇌ Glycylphenylalanine [periplasm]

94. Glycyl-L-phenylalanine transport via ABC system, periplasmatic (GLYPHEabcpp)
   ATP [cytoplasm] + Glycylphenylalanine [periplasm] + H2O [cytoplasm] → ADP [cytoplasm] + Glycylphenylalanine [cytoplasm] + H+ [cytoplasm] + phosphate [cytoplasm]

95. Glycylproline diffusion extracellular to periplasm (GLYPROtex)
   Glycylproline [extracellular] ⇌ Glycylproline [periplasm]

96. Glycyl-L-proline transport via ABC system, periplasmatic (GLYPROabcpp)
   ATP [cytoplasm] + Glycylproline [periplasm] + H2O [cytoplasm] → ADP [cytoplasm] + Glycylproline [cytoplasm] + H+ [cytoplasm] + phosphate [cytoplasm]

97. Glycyl-L-tyrosine diffusion extracellular to periplasm (GLYTYRtex)
   Glycyl-L-tyrosine [extracellular] ⇌ Glycyl-L-tyrosine [periplasm]

98. Glycyl-L-tyrosine transport via ABC system, periplasmatic (GLYTYRabcpp)
   ATP [cytoplasm] + Glycyl-L-tyrosine [periplasm] + H2O [cytoplasm] → ADP [cytoplasm] + Glycyl-L-tyrosine [cytoplasm] + H+ [cytoplasm] + phosphate [cytoplasm]

99. Glycine diffusion extracellular to periplasm (GLYtex)
   Glycine [extracellular] ⇌ Glycine [periplasm]

100. Water diffusion extracellular to periplasm (H2Otex)
   H2O [extracellular] ⇌ H2O [periplasm]

101. H2O Transport via Diffusion, periplasmatic (H2Otpp)
   H2O [periplasm] ⇌ H2O [cytoplasm]

102. Hydrogen sulfide diffusion extracellular to periplasm (H2Stex)
   Hydrogen sulfide [extracellular] ⇌ Hydrogen sulfide [periplasm]

103. h2s transport (diffusion), periplasmatic (H2Stpp)
   Hydrogen sulfide [periplasm] ⇌ Hydrogen sulfide [cytoplasm]

104. Mercury (Hg+2) ABC transporter, periplasmatic (HG2abcpp)
   ATP [cytoplasm] + H2O [cytoplasm] + Hg2+ [cytoplasm] → ADP [cytoplasm] + H+ [cytoplasm] + Hg2+ [periplasm] + phosphate [cytoplasm]

105. Hg2+ diffusion extracellular to periplasm (HG2tex)
   Hg2+ [extracellular] ⇌ Hg2+ [periplasm]

106. L-histidine diffusion extracellular to periplasm (HIS_Ltex)
   L-histidine [extracellular] ⇌ L-histidine [periplasm]

107. L-histidine reversible transport via proton symport, periplasmatic (HISt2rpp)
   H+ [periplasm] + L-histidine [periplasm] ⇌ H+ [cytoplasm] + L-histidine [cytoplasm]

108. Hypoxanthine diffusion extracellular to periplasm (HXANtex)
   Hypoxanthine [extracellular] ⇌ Hypoxanthine [periplasm]

109. Hypoxanthine Transport, periplasmatic (HYXNtpp)
   Hypoxanthine [periplasm] ⇌ Hypoxanthine [cytoplasm]

110. proton diffusion extracellular to periplasm (Htex)
   H+ [extracellular] ⇌ H+ [periplasm]

111. L-isoleucine diffusion extracellular to periplasm (ILE_Ltex)
   L-isoleucine [extracellular] ⇌ L-isoleucine [periplasm]

112. L-isoleucine reversible transport via proton symport, periplasmatic (ILEt2rpp)
   H+ [periplasm] + L-isoleucine [periplasm] ⇌ H+ [cytoplasm] + L-isoleucine [cytoplasm]

113. potassium diffusion extracellular to periplasm (Ktex)
   potassium [extracellular] ⇌ potassium [periplasm]

114. potassium transport via uniport reversible (facilitated diffusion), periplasmatic (Kt1rpp)
   potassium [periplasm] ⇌ potassium [cytoplasm]

115. ZN2t4, periplasmatic (ZN2t4pp)
   H+ [periplasm] + potassium [periplasm] + Zinc [cytoplasm] ⇌ H+ [cytoplasm] + potassium [cytoplasm] + Zinc [periplasm]

116. Zinc diffusion extracellular to periplasm (ZN2tex)
   Zinc [extracellular] ⇌ Zinc [periplasm]

117. L-lactate diffusion extracellular to periplasm (LAC_Ltex)
   L-lactate [extracellular] ⇌ L-lactate [periplasm]

118. L-Lactate Reversible Transport via Proton Symport, periplasmatic (L_LACt2rpp)
   H+ [periplasm] + L-lactate [periplasm] ⇌ H+ [cytoplasm] + L-lactate [cytoplasm]

119. L-leucine diffusion extracellular to periplasm (LEU_Ltex)
   L-leucine [extracellular] ⇌ L-leucine [periplasm]

120. L-leucine reversible transport via proton symport, periplasmatic (LEUt2rpp)
   H+ [periplasm] + L-leucine [periplasm] ⇌ H+ [cytoplasm] + L-leucine [cytoplasm]

121. L-lysine diffusion extracellular to periplasm (LYS_Ltex)
   L-lysine [extracellular] ⇌ L-lysine [periplasm]

122. L-lysine transport out via proton antiport reversible, periplasmatic (LYSt3rpp)
   H+ [periplasm] + L-lysine [cytoplasm] ⇌ H+ [cytoplasm] + L-lysine [periplasm]

123. Glycodeoxycholic Acid diffusion extracellular to periplasm (M01989tex)
   Glycodeoxycholic Acid [extracellular] ⇌ Glycodeoxycholic Acid [periplasm]

124. (S)-malate(2-) diffusion extracellular to periplasm (MAL_Ltex)
   L-malate [extracellular] ⇌ L-malate [periplasm]

125. L-malate reversible transport via proton symport, periplasmatic (MALt2rpp)
   H+ [periplasm] + L-malate [periplasm] ⇌ H+ [cytoplasm] + L-malate [cytoplasm]

126. L-methionyl-L-alanine diffusion extracellular to periplasm (METALAtex)
   L-methionyl-L-alanine [extracellular] ⇌ L-methionyl-L-alanine [periplasm]

127. L-methionyl-L-alanine transport via ABC system, periplasmatic (METALAabcpp)
   ATP [cytoplasm] + H2O [cytoplasm] + L-methionyl-L-alanine [periplasm] → ADP [cytoplasm] + H+ [cytoplasm] + L-methionyl-L-alanine [cytoplasm] + phosphate [cytoplasm]

128. L-methionine-R-sulfoxide diffusion extracellular to periplasm (METSOX_R_Ltex)
   L-methionine-R-sulfoxide [extracellular] ⇌ L-methionine-R-sulfoxide [periplasm]

129. L-methionine R-oxide transport via ABC system, periplasmatic (METSOX2abcpp)
   ATP [cytoplasm] + H2O [cytoplasm] + L-methionine-R-sulfoxide [periplasm] → ADP [cytoplasm] + H+ [cytoplasm] + L-methionine-R-sulfoxide [cytoplasm] + phosphate [cytoplasm]

130. L-Methionine Sulfoxide diffusion extracellular to periplasm (METSOX_S_Ltex)
   L-Methionine Sulfoxide [extracellular] ⇌ L-Methionine Sulfoxide [periplasm]

131. L-methionine S-oxide transport via ABC system, periplasmatic (METSOX1abcpp)
   ATP [cytoplasm] + H2O [cytoplasm] + L-Methionine Sulfoxide [periplasm] → ADP [cytoplasm] + H+ [cytoplasm] + L-Methionine Sulfoxide [cytoplasm] + phosphate [cytoplasm]

132. D-Methionine diffusion extracellular to periplasm (MET_Dtex)
   D-Methionine [extracellular] ⇌ D-Methionine [periplasm]

133. D-methionine transport via ABC system, periplasmatic (METDabcpp)
   ATP [cytoplasm] + H2O [cytoplasm] + D-Methionine [periplasm] → ADP [cytoplasm] + H+ [cytoplasm] + D-Methionine [cytoplasm] + phosphate [cytoplasm]

134. L-methionine diffusion extracellular to periplasm (MET_Ltex)
   L-methionine [extracellular] ⇌ L-methionine [periplasm]

135. L-methionine transport via ABC system, periplasmatic (METabcpp)
   ATP [cytoplasm] + H2O [cytoplasm] + L-methionine [periplasm] → ADP [cytoplasm] + H+ [cytoplasm] + L-methionine [cytoplasm] + phosphate [cytoplasm]

136. magnesium diffusion extracellular to periplasm (MG2tex)
   magnesium [extracellular] ⇌ magnesium [periplasm]

137. magnesium transport via ABC system, periplasmatic (MG2abcpp)
   ATP [cytoplasm] + H2O [cytoplasm] + magnesium [periplasm] → ADP [cytoplasm] + H+ [cytoplasm] + magnesium [cytoplasm] + phosphate [cytoplasm]

138. magnesium transport in/out via permease (no H+), periplasmatic (MGt5pp)
   magnesium [cytoplasm] ⇌ magnesium [periplasm]

139. Menaquinone Secretion/ Uptake (Menaquinone 8), periplasmatic (MK8tpp)
   Menaquinone 8 [cytoplasm] ⇌ Menaquinone 8 [periplasm]

140. Menaquinone 8 diffusion extracellular to periplasm (MQN8tex)
   Menaquinone 8 [extracellular] ⇌ Menaquinone 8 [periplasm]

141. Mn2+ diffusion extracellular to periplasm (MN2tex)
   Mn2+ [extracellular] ⇌ Mn2+ [periplasm]

142. manganese transport in via proton symport, periplasmatic (MNt2pp)
   H+ [periplasm] + Mn2+ [periplasm] → H+ [cytoplasm] + Mn2+ [cytoplasm]

143. Sodium diffusion extracellular to periplasm (NA1tex)
   Sodium [extracellular] ⇌ Sodium [periplasm]

144. nark, periplasmatic (NARKpp)
   Nitrite [cytoplasm] → Nitrite [periplasm]

145. Nitrite diffusion extracellular to periplasm (NO2tex)
   Nitrite [extracellular] ⇌ Nitrite [periplasm]

146. Sodium Proton Antiporter (H:Na Is 1:1), periplasmatic (NAt3_1pp)
   H+ [periplasm] + Sodium [cytoplasm] ⇌ H+ [cytoplasm] + Sodium [periplasm]

147. Nicotinamide transport by proton symport reversible, periplasmatic (NCAMt2rpp)
   H+ [cytoplasm] + Nicotinamide [cytoplasm] ⇌ H+ [periplasm] + Nicotinamide [periplasm]

148. Nicotinamide diffusion extracellular to periplasm (NCAMtex)
   Nicotinamide [extracellular] ⇌ Nicotinamide [periplasm]

149. Transport of Ammonium ion, periplasmatic (NH4tbpp)
   Ammonium [periplasm] ⇌ Ammonium [cytoplasm]

150. Ammonium diffusion extracellular to periplasm (NH4tex)
   Ammonium [extracellular] ⇌ Ammonium [periplasm]

151. nickel diffusion extracellular to periplasm (NI2tex)
   nickel [extracellular] ⇌ nickel [periplasm]

152. nickel transport via ABC system, periplasmatic (NIabcpp)
   ATP [cytoplasm] + H2O [cytoplasm] + nickel [periplasm] → ADP [cytoplasm] + H+ [cytoplasm] + nickel [cytoplasm] + phosphate [cytoplasm]

153. O2 transport in via diffusion, periplasmatic (O2t5ipp)
   O2 [periplasm] → O2 [cytoplasm]

154. O2 diffusion extracellular to periplasm (O2tex)
   O2 [extracellular] ⇌ O2 [periplasm]

155. Lead diffusion extracellular to periplasm (PBtex)
   Lead [extracellular] ⇌ Lead [periplasm]

156. Lead (Pb+2) ABC transporter, periplasmatic (PBtpp)
   ATP [cytoplasm] + H2O [cytoplasm] + Lead [cytoplasm] → ADP [cytoplasm] + H+ [cytoplasm] + Lead [periplasm] + phosphate [cytoplasm]

157. Protoheme diffusion extracellular to periplasm (PHEMEtex)
   Protoheme [extracellular] ⇌ Protoheme [periplasm]

158. Heme transport via ABC system, periplasmatic (HEMEtipp)
   ATP [cytoplasm] + H2O [cytoplasm] + Protoheme [periplasm] → ADP [cytoplasm] + H+ [cytoplasm] + Protoheme [cytoplasm] + phosphate [cytoplasm]

159. L-phenylalanine diffusion extracellular to periplasm (PHE_Ltex)
   L-phenylalanine [extracellular] ⇌ L-phenylalanine [periplasm]

160. L-phenylalanine reversible transport via proton symport, periplasmatic (PHEt2rpp)
   H+ [periplasm] + L-phenylalanine [periplasm] ⇌ H+ [cytoplasm] + L-phenylalanine [cytoplasm]

161. Pimelate diffusion extracellular to periplasm (PIMEtex)
   Pimelate [extracellular] ⇌ Pimelate [periplasm]

162. pimelate transport via diffusion, reversible, periplasmatic (PIMEtrpp)
   Pimelate [periplasm] ⇌ Pimelate [cytoplasm]

163. Transport of Orthophosphate, periplasmatic (PIt6bpp)
   H+ [periplasm] + phosphate [periplasm] ⇌ H+ [cytoplasm] + phosphate [cytoplasm]

164. hydrogenphosphate diffusion extracellular to periplasm (PItex)
   phosphate [extracellular] ⇌ phosphate [periplasm]

165. (R)-Pantothenate diffusion extracellular to periplasm (PNTO_Rtex)
   (R)-Pantothenate [extracellular] ⇌ (R)-Pantothenate [periplasm]

166. Pantothenate sodium symporter, periplasmatic (PNTOt4pp)
   Sodium [periplasm] + (R)-Pantothenate [periplasm] → Sodium [cytoplasm] + (R)-Pantothenate [cytoplasm]

167. Diphosphate export via proton symport, periplasmatic (PPIt2epp)
   H+ [cytoplasm] + Diphosphate [cytoplasm] → H+ [periplasm] + Diphosphate [periplasm]

168. Diphosphate diffusion extracellular to periplasm (PPItex)
   Diphosphate [extracellular] ⇌ Diphosphate [periplasm]

169. L-proline diffusion extracellular to periplasm (PRO_Ltex)
   L-proline [extracellular] ⇌ L-proline [periplasm]

170. Transport of Proline via Pat4, periplasmatic (PROPAT4tepp)
   L-proline [periplasm] ⇌ L-proline [cytoplasm]

171. L proline transport in via proton symport, periplasmatic (PROt2pp)
   H+ [periplasm] + L-proline [periplasm] → H+ [cytoplasm] + L-proline [cytoplasm]

172. Na+/Proline-L Symporter, periplasmatic (PROt4pp)
   Sodium [periplasm] + L-proline [periplasm] → Sodium [cytoplasm] + L-proline [cytoplasm]

173. Putrescine diffusion extracellular to periplasm (PTRCtex)
   Putrescine [extracellular] ⇌ Putrescine [periplasm]

174. putrescine transport in via proton symport, periplasmatic (PTRCt2pp)
   H+ [periplasm] + Putrescine [periplasm] → H+ [cytoplasm] + Putrescine [cytoplasm]

175. Pyridoxine diffusion extracellular to periplasm (PYDXNtex)
   Pyridoxine [extracellular] ⇌ Pyridoxine [periplasm]

176. Pyridoxine transport via ECF transporter, periplasmatic (PYDXNabcpp)
   ATP [cytoplasm] + H2O [cytoplasm] + Pyridoxine [periplasm] → ADP [cytoplasm] + H+ [cytoplasm] + phosphate [cytoplasm] + Pyridoxine [cytoplasm]

177. pyruvate diffusion extracellular to periplasm (PYRtex)
   Pyruvate [extracellular] ⇌ Pyruvate [periplasm]

178. Transport of Pyruvate Reversible via Proton Symport, periplasmatic (PYRt2rpp)
   H+ [periplasm] + Pyruvate [periplasm] ⇌ H+ [cytoplasm] + Pyruvate [cytoplasm]

179. Riboflavin diffusion extracellular to periplasm (RIBFLVtex)
   Riboflavin [extracellular] ⇌ Riboflavin [periplasm]

180. riboflavin transport in via proton symport reversible, periplasmatic (RIBFLVt2rpp)
   H+ [periplasm] + Riboflavin [periplasm] ⇌ H+ [cytoplasm] + Riboflavin [cytoplasm]

181. L-serine diffusion extracellular to periplasm (SER_Ltex)
   L-serine [extracellular] ⇌ L-serine [periplasm]

182. Major Facilitator (Mfs) Tcdb:2.A.18.8.1, periplasmatic (r2471pp)
   H+ [periplasm] + L-serine [periplasm] → H+ [cytoplasm] + L-serine [cytoplasm]

183. Major Facilitator (Mfs) Tcdb:2.A.1.44.1, periplasmatic (r2526pp)
   L-serine [periplasm] ⇌ L-serine [cytoplasm]

184. sulfate diffusion extracellular to periplasm (SO4tex)
   sulfate [extracellular] ⇌ sulfate [periplasm]

185. sulfate transport in via proton symport, periplasmatic (SO4t2pp)
   H+ [periplasm] + sulfate [periplasm] ⇌ H+ [cytoplasm] + sulfate [cytoplasm]

186. Spermidine diffusion extracellular to periplasm (SPMDtex)
   Spermidine [extracellular] ⇌ Spermidine [periplasm]

187. spermidine transport via ABC system, periplasmatic (SPMDabcpp), EC 3.6.3.31
   ATP [cytoplasm] + H2O [cytoplasm] + Spermidine [periplasm] → ADP [cytoplasm] + H+ [cytoplasm] + phosphate [cytoplasm] + Spermidine [cytoplasm]

188. Succinate diffusion extracellular to periplasm (SUCCtex)
   Succinate [extracellular] ⇌ Succinate [periplasm]

189. succinate transport via proton symport, periplasmatic (SUCCt2rpp)
   H+ [periplasm] + Succinate [periplasm] ⇌ H+ [cytoplasm] + Succinate [cytoplasm]

190. Taurine diffusion extracellular to periplasm (TAURtex)
   Taurine [extracellular] ⇌ Taurine [periplasm]

191. Taurocholate diffusion extracellular to periplasm (TCHOLAtex)
   taurocholate [extracellular] ⇌ taurocholate [periplasm]

192. taurochenodeoxycholate diffusion extracellular to periplasm (TDCHOLAtex)
   taurochenodeoxycholate [extracellular] ⇌ taurochenodeoxycholate [periplasm]

193. Taurodeoxycholic acid diffusion extracellular to periplasm (TDECHOLAtex)
   Taurodeoxycholic acid [extracellular] ⇌ Taurodeoxycholic acid [periplasm]

194. Thiamin diffusion extracellular to periplasm (THMtex)
   Thiamin [extracellular] ⇌ Thiamin [periplasm]

195. Thiamine Transport in via Proton Antiport, periplasmatic (THMt3pp)
   H+ [cytoplasm] + Thiamin [periplasm] ⇌ H+ [periplasm] + Thiamin [cytoplasm]

196. Thymidine diffusion extracellular to periplasm (THYMDtex)
   Thymidine [extracellular] ⇌ Thymidine [periplasm]

197. Thymidine Transport in via Proton Symport Reversible, periplasmatic (THMDt2rpp)
   H+ [periplasm] + Thymidine [periplasm] ⇌ H+ [cytoplasm] + Thymidine [cytoplasm]

198. tetradecanoate (n-C14:0) diffusion extracellular to periplasm (TTDCAtex)
   tetradecanoate (n-C14:0) [extracellular] ⇌ tetradecanoate (n-C14:0) [periplasm]

199. Tetradecanoate transport via proton symport, periplasmatic (TTDCAt2pp)
   H+ [periplasm] + tetradecanoate (n-C14:0) [periplasm] → H+ [cytoplasm] + tetradecanoate (n-C14:0) [cytoplasm]

200. Urea diffusion extracellular to periplasm (UREAtex)
   Urea [extracellular] ⇌ Urea [periplasm]

201. Urea Transport via Facilitate Diffusion, periplasmatic (UREAtpp)
   Urea [periplasm] ⇌ Urea [cytoplasm]

202. L-valine diffusion extracellular to periplasm (VAL_Ltex)
   L-valine [extracellular] ⇌ L-valine [periplasm]

203. L-valine reversible transport via proton symport, periplasmatic (VALt2rpp)
   H+ [periplasm] + L-valine [periplasm] ⇌ H+ [cytoplasm] + L-valine [cytoplasm]